ABC transporters - Bacillus sp. V3
KEGG pathway bacv02010
Organism: Bacillus sp. V3 (Prokaryotes > Bacteria > Bacilli > Bacillus)
The steps and any description are KEGG's general ones. This genome's genes are matched to them by orthology.
Only part of this genome's gene assignments is listed here.
Class: Environmental Information Processing > Membrane transport

[Interactions and regulation (reference wiring, genes placed by orthology)]
  Orthophosphate is linked to the complex of pstA + pstC (relation type not given).
  Hemine is linked to I7V34_00075 [hrtA] (relation type not given).
  Fe3+ is linked to I7V34_13240 [afuA] (relation type not given).
  Molybdate is linked to modA (relation type not given).
  Maltose/Maltodextrin is linked to ugpC (relation type not given).
  Galactose oligosaccharide/Cyclomaltodextrin/Maltodextrin is linked to ugpC (relation type not given).
  L-Valine/L-Leucine/L-Isoleucine is linked to I7V34_01985 [livK] (relation type not given).
  Melibiose/Raffinose/Isomaltotriose is linked to ugpC (relation type not given).
  Mannitol/D-Sorbitol is linked to ugpC (relation type not given).
  Sucrose/Maltose/alpha,alpha-Trehalose is linked to ugpC (relation type not given).
  Oligopeptide is linked to I7V34_02310 [oppC] (relation type not given).
  Cellobiose is linked to ugpC (relation type not given).
  alpha-1,5-L-Arabinobiose/alpha-1,5-L-Arabinotriose/alpha-1,5-L-Arabinotetraose is linked to ugpC (relation type not given).
  Chitobiose is linked to ugpC (relation type not given).
  D-Glucose/D-Mannose is linked to ugpC (relation type not given).
  Adenosine/Inosine/Uridine is linked to I7V34_04190 [nupB] (relation type not given).
  Zinc cation is linked to I7V34_11920 [znuA] (relation type not given).
  AI-2/D-Ribose/D-Xylose is linked to the complex of rbsC + rbsB (relation type not given).
  Biotin is linked to I7V34_17515 [ecfT] (relation type not given).
  sn-Glycerol 3-phosphate is linked to ugpC (relation type not given).

[Genes]
  I7V34_01985: substrate-binding domain-containing protein [K01999]
  I7V34_13240: Fe(3+) ABC transporter substrate-binding protein [K02012]
  modA (I7V34_00340): molybdate transport system substrate-binding protein [K02020]
  pstC (I7V34_09870): phosphate transport system permease protein [K02037]
  pstA (I7V34_09865): phosphate transport system permease protein [K02038]
  ugpC (I7V34_14055): sn-glycerol 3-phosphate transport system ATP-binding protein [K05816; EC 7.6.2.10]
  rbsD (I7V34_06345): D-ribose pyranase [K06726; EC 5.4.99.62]
  ftsX (I7V34_13775): cell division transport system permease protein [K09811]
  ftsE (I7V34_13780): cell division transport system ATP-binding protein [K09812]
  I7V34_00075: ABC transporter ATP-binding protein [K09814; EC 7.6.2.-]
  I7V34_11920: zinc ABC transporter substrate-binding protein [K09815]
  ugpC (I7V34_01630): multiple sugar transport system ATP-binding protein [K10112; EC 7.5.2.-]
  rbsB (I7V34_06330): ribose transport system substrate-binding protein [K10439]
  rbsC (I7V34_06335): ribose transport system permease protein [K10440]
  I7V34_02310: ABC transporter permease [K15582]
  I7V34_17515: energy-coupling factor transporter transmembrane protein EcfT [K16785]
  I7V34_04190: ABC transporter permease [K23535]
